. (ModelSEED/MicrobiomeNotebooks): Glycerolipid metabolism
Organism: Parabacteroides johnsonii DSM 18315
4 reactions and 5 genes.
The model file names no subsystems; reactions are grouped by the subsystem or pathway that their identifiers have in BiGG, VMH, KEGG or MetaCyc, so a group may be only a fragment of its pathway.

1. ATP:glycerol 3-phosphotransferase, EC 2.7.1.30
   ATP + Glycerol -> ADP + H+ + Glycerol-3-phosphate  (cytosol)
   Genes: HENFFC_03870 or HENFFC_05625

2. Glycerol:NAD+ oxidoreductase, EC 1.1.1.-, 1.1.1.1, 1.1.1.21
   NAD + Glycerol <-> NADH + H+ + D-Glyceraldehyde  (cytosol)
   Genes: HENFFC_00800

3. D-Glyceraldehyde:NAD+ oxidoreductase, EC 1.2.1.3
   H2O + NAD + D-Glyceraldehyde -> NADH + 2 H+ + Glycerate  (cytosol)
   Genes: HENFFC_06465

4. ATP:glycerone phosphotransferase, EC 2.7.1.29
   ATP + Glycerone -> ADP + H+ + Glycerone-phosphate  (cytosol)
   Genes: HENFFC_05630 or HENFFC_05625

Genes: HENFFC_03870, HENFFC_05625, HENFFC_00800, HENFFC_05630, HENFFC_06465